One subsystem of AGORA2 Haemophilus influenzae NT127, a genome-scale metabolic model of Haemophilus influenzae NT127, version 2.01: 13 reactions and 14 genes.
Reactions are grouped by the subsystem they have in other AGORA2 strains.

1. aspartate kinase, irreversible
   L-aspartate + ATP => 4-Phospho-L-aspartate + ADP  (cytoplasm)
   Genes: 656913.3.439.peg or 656913.3.610.peg

2. aspartate-semialdehyde dehydrogenase, EC 1.2.1.11
   L-Aspartate 4-semialdehyde + Nicotinamide adenine dinucleotide phosphate + hydrogenphosphate <=> 4-Phospho-L-aspartate + proton + Nicotinamide adenine dinucleotide phosphate - reduced  (cytoplasm)
   Genes: 656913.3.1501_3.peg or 656913.3.1649_2.peg
   MetaNetX MNXR832

3. Choline sulfate sulfohydrolase, EC 3.1.6.6
   Choline sulfate + Water => Choline + proton + sulfate  (cytoplasm)
   Genes: HIAG_RS04625
   MetaNetX MNXR1156

4. glycine-cleavage complex, EC 1.8.1.4
   Dihydrolipolprotein + Nicotinamide adenine dinucleotide => proton + Lipoylprotein + Nicotinamide adenine dinucleotide - reduced  (cytoplasm)
   Genes: HIAG_RS03650
   MetaNetX MNXR2572

5. homoserine dehydrogenase (NADH), EC 1.1.1.3
   L-homoserine + Nicotinamide adenine dinucleotide <=> L-Aspartate 4-semialdehyde + proton + Nicotinamide adenine dinucleotide - reduced  (cytoplasm)
   Genes: 656913.3.439_1.peg
   MetaNetX MNXR3044

6. homoserine dehydrogenase (NADPH), EC 1.1.1.3
   L-homoserine + Nicotinamide adenine dinucleotide phosphate <=> L-Aspartate 4-semialdehyde + proton + Nicotinamide adenine dinucleotide phosphate - reduced  (cytoplasm)
   Genes: 656913.3.439.peg
   MetaNetX MNXR3045

7. homoserine kinase, EC 2.7.1.39
   ATP + L-homoserine => ADP + proton + O-phosphonato-L-homoserine(2-)  (cytoplasm)
   Genes: 656913.3.440_6.peg
   Rhea 13988; KEGG R01771; MetaNetX MNXR100737

8. Threonine Synthase, EC 4.2.3.1
   Water + O-phosphonato-L-homoserine(2-) => hydrogenphosphate + L-threonine  (cytoplasm)
   Genes: 656913.3.441.peg
   KEGG R01466; MetaNetX MNXR104846

9. L-Threonine Deaminase, EC 4.3.1.19
   L-threonine => 2-Oxobutanoate + Ammonium  (cytoplasm)
   Genes: 656913.3.1617_3.peg
   KEGG R00996; MetaNetX MNXR104714

10. 3-Phospho-D-glycerateNAD+ 2-oxidoreductase, EC 1.1.1.95
   3-Phospho-D-glycerate + Nicotinamide adenine dinucleotide <=> 3-phosphonatooxypyruvate(3-) + proton + Nicotinamide adenine dinucleotide - reduced  (cytoplasm)
   Genes: 656913.3.716.peg
   MetaNetX MNXR4184

11. Phosphoserine Transaminase, EC 2.6.1.52
   3-phosphonatooxypyruvate(3-) + L-glutamate => 2-Oxoglutarate + O-Phospho-L-serine  (cytoplasm)
   Genes: 656913.3.541_2.peg
   Rhea 14332; KEGG R04173; MetaNetX MNXR103225

12. Phosphoserine Phosphatase (L-Serine), EC 3.1.3.3
   Water + O-Phospho-L-serine => hydrogenphosphate + L-serine  (cytoplasm)
   Genes: 656913.3.351_4.peg
   Rhea 21211; KEGG R00582; MetaNetX MNXR103260

13. Glycine Hydroxymethyltransferase, Reversible, EC 2.1.2.1
   L-serine + 5,6,7,8-Tetrahydrofolate <=> Glycine + Water + 5,10-Methylenetetrahydrofolate  (cytoplasm)
   Genes: 656913.3.154.peg
   Rhea 15484; KEGG R00945; MetaNetX MNXR100142

Genes: 656913.3.1501_3.peg, 656913.3.1649_2.peg, 656913.3.439.peg, 656913.3.610.peg, HIAG_RS04625, HIAG_RS03650, 656913.3.154.peg, 656913.3.439_1.peg, 656913.3.440_6.peg, 656913.3.716.peg, 656913.3.541_2.peg, 656913.3.351_4.peg, 656913.3.1617_3.peg, 656913.3.441.peg

Subsystem: Glycine, serine, alanine, and threonine metabolism